Path2Models BMID000000141445: Reactions with no subsystem (part 1 of 6)
Organism: Rhodobacter sphaeroides (strain ATCC 17029 / ATH 2.4.9)
776 reactions and 569 genes.

1. hydrogen:ferredoxin oxidoreductase, EC 1.12.7.2, 1.12.99.-
   2 H(+) + reduced ferredoxin <=> oxidized ferredoxin + H2  (intracellular)
   Genes: Rsph17029_2143

2. MNXR61480_i, EC 1.2.7.3
   CO(2) + 2 reduced ferredoxin + succinyl-CoA <=> CoA + 2 oxidized ferredoxin + 2-oxoglutarate  (intracellular)

3. 2-Oxoglutarate dehydrogenase complex, EC 1.2.1.52, 1.2.4.2, 1.8.1.4, 2.3.1.61
   CoA + 2-oxoglutarate + NAD(+) <=> NADH(2-) + CO(2) + succinyl-CoA(5-)  (intracellular)
   Genes: Rsph17029_1614 or Rsph17029_2622 or Rsph17029_2624 or Rsph17029_2625

4. 3-methyl-2-oxobutanoate:[dihydrolipoyllysine-residue (2-methylpropanoyl)transferase] lipoyllysine 2-oxidoreductase (decarboxylating, acceptor-2-methylpropanoylating), EC 1.2.4.4
   H(+) + 3-methyl-2-oxobutanoate + Enzyme N6-(lipoyl)lysine <=> CO(2) + [Dihydrolipoyllysine-residue (2-methylpropanoyl)transferase] S-(2-methylpropanoyl)dihydrolipoyllysine  (intracellular)
   Genes: Rsph17029_2954

5. (S)-3-Methyl-2-oxopentanoate:[dihydrolipoyllysine-residue (2-methylpropanoyl)transferase] lipoyllysine 2-oxidoreductase (decarboxylating, acceptor-2-methylpropanoylating), EC 1.2.4.4
   H(+) + (S)-3-methyl-2-oxovalerate + Enzyme N6-(lipoyl)lysine <=> CO(2) + [Dihydrolipoyllysine-residue (2-methylpropanoyl)transferase] S-(2-methylbutanoyl)dihydrolipoyllysine  (intracellular)
   Genes: Rsph17029_2954

6. 4-methyl-2-oxopentanoate:[dihydrolipoyllysine-residue (2-methylpropanoyl)transferase] lipoyllysine 2-oxidoreductase (decarboxylating, acceptor-2-methylpropanoylating), EC 1.2.4.4
   H(+) + 4-methyl-2-oxopentanoate + Enzyme N6-(lipoyl)lysine <=> CO(2) + [Dihydrolipoyllysine-residue (2-methylpropanoyl)transferase] S-(3-methylbutanoyl)dihydrolipoyllysine  (intracellular)
   Genes: Rsph17029_2954

7. pyruvate:NAD+ 2-oxidoreductase (CoA-acetylating), EC 1.2.1.-, 1.2.1.51, 1.2.4.1, 1.8.1.4, 2.3.1.12
   CoA + pyruvate + NAD(+) <=> NADH(2-) + CO(2) + acetyl-CoA(4-)  (intracellular)
   Genes: Rsph17029_1147 or Rsph17029_1148 or Rsph17029_1149 or Rsph17029_1614 or Rsph17029_2622 or MetaCyc_GHC8_2663_MONOMER

8. Acetyl-CoA:carbon-dioxide ligase (ADP-forming), EC 6.4.1.2
   acetyl-CoA(4-) + Carboxybiotin-carboxyl-carrier protein <=> malonyl-CoA(5-) + Holo-[carboxylase]  (intracellular)
   Genes: Rsph17029_0419 or Rsph17029_1823 or Rsph17029_1824 or Rsph17029_2588

9. biotin-carboxyl-carrier-protein:carbon-dioxide ligase (ADP-forming), EC 6.3.4.14
   ATP + bicarbonate + Holo-[carboxylase] <=> Carboxybiotin-carboxyl-carrier protein + ADP + phosphate  (intracellular)
   Genes: Rsph17029_1824 or Rsph17029_0419 or Rsph17029_1823 or Rsph17029_2588

10. Tetrahydrosarcinapterin + Acetyl-CoA <=> 5-Methyl-H4SPT + CoA + CO, EC 2.3.1.-
   5,6,7,8-tetrahydrosarcinapterin + acetyl-CoA(4-) <=> 5-methyltetrahydrosarcinapterin(4-) + CoA + carbon monoxide(1+)  (intracellular)
   Genes: Rsph17029_1522 or Rsph17029_1524

11. MNXR55229_i
   3 H(+) + acetyl-CoA(4-) + 3-hydroxyadipyl-CoA <=> CoA + 2-[(1R,6S)-1,6-dihydroxycyclohexa-2,4-dien-1-yl]acetyl-coA + 2 H2O  (intracellular)
   Genes: MetaCyc_GHC8_3617_MONOMER or MetaCyc_GHC8_3618_MONOMER or MetaCyc_GHC8_3694_MONOMER or MetaCyc_GHC8_9_MONOMER or MetaCyc_GHC8_1313_MONOMER or MetaCyc_GHC8_1818_MONOMER or MetaCyc_GHC8_2612_MONOMER

12. MNXR61944_i, EC 2.3.1.86
   H(+) + NADH(2-) + acetyl-CoA(4-) + NADPH + malonyl-CoA <=> CoA + CO(2) + acyl-CoA + NADP(+) + NAD(+)  (intracellular)
   Genes: MetaCyc_GHC8_947_MONOMER

13. 2-oxoglutarate:[dihydrolipoyllysine-residue succinyltransferase]-lipoyllysine 2-oxidoreductase (decarboxylating, acceptor-succinylating), EC 1.2.4.2
   2 H(+) + 2-oxoglutarate + Enzyme N6-(lipoyl)lysine <=> CO(2) + [Dihydrolipoyllysine-residue succinyltransferase] S-succinyldihydrolipoyllysine  (intracellular)
   Genes: Rsph17029_1614 or Rsph17029_2622 or Rsph17029_2624 or Rsph17029_2625

14. R09094
   H(+) + formate <=> CO(2) + H2  (intracellular)
   Genes: Rsph17029_2739 or Rsph17029_2740 or Rsph17029_2741 or Rsph17029_2743 or MetaCyc_GHC8_1766_MONOMER

15. RXN-13158.c, EC 1.1.1.85
   NAD(+) + (2R,3S)-3-isopropylmalate(2-) <=> NADH(2-) + CO(2) + 4-methyl-2-oxopentanoate  (intracellular)
   Genes: Rsph17029_2518 or MetaCyc_GHC8_2558_MONOMER

16. MNXR3068_i, EC 1.1.1.286, 1.1.1.41
   D-threo-isocitrate(3-) + NAD(+) <=> NADH(2-) + CO(2) + 2-oxoglutarate  (intracellular)
   Genes: MetaCyc_GHC8_217_MONOMER or MetaCyc_GHC8_2133_MONOMER

17. MNXR24262_i, EC 1.1.3.-
   (R)-2-hydroxyglutarate + dioxygen <=> 2-oxoglutarate + hydrogen peroxide  (intracellular)
   Genes: MetaCyc_GHC8_2155_MONOMER

18. MNXR62712_i, EC 2.6.1.-
   H(+) + 2-oxoglutarate + an aminated amine donor <=> L-glutamate + a deaminated amine donor  (intracellular)

19. MNXR37935_i, EC 6.3.2.17
   a 5,10-methylene-tetrahydrofolate + ATP + L-glutamate <=> a 5,10-methylene-tetrahydrofolate + ADP + phosphate  (intracellular)
   Genes: MetaCyc_GHC8_2629_MONOMER

20. MNXR37110_i, EC 6.3.2.17
   ATP + an N10-formyl-tetrahydrofolate + L-glutamate <=> ADP + an N10-formyl-tetrahydrofolate + phosphate  (intracellular)
   Genes: MetaCyc_GHC8_2629_MONOMER

21. MNXR22734_i, EC 6.3.4.3
   ADP + an N10-formyl-tetrahydrofolate + phosphate <=> a tetrahydrofolate-glutamate + ATP + formate  (intracellular)
   Genes: MetaCyc_GHC8_2353_MONOMER

22. glycinamide ribonucleotide transformylase, EC 2.1.2.-
   H(+) + N(2)-formyl-N(1)-(5-phospho-D-ribosyl)glycinamide(2-) + ADP + phosphate <=> ATP + formate + N(1)-(5-phospho-D-ribosyl)glycinamide(1-)  (intracellular)
   Genes: MetaCyc_GHC8_692_MONOMER

23. GTP 7,8-8,9-dihydrolase, EC 3.5.4.16
   H2O + GTP <=> H(+) + formate + 7,8-dihydroneopterin 3'-triphosphate(4-)  (intracellular)
   Genes: MetaCyc_GHC8_512_MONOMER

24. MNXR20824_i, EC 3.5.4.n2
   H2O + GTP <=> H(+) + diphosphate(3-) + 7,8-dihydro-D-neopterin 2',3'-cyclic phosphate(1-) + formate  (intracellular)
   Genes: MetaCyc_GHC8_512_MONOMER

25. Formyl-L-methionyl peptide amidohydrolase, EC 3.5.1.88
   H2O + formyl-L-methionyl peptide <=> H(+) + formate + methionyl peptide  (intracellular)
   Genes: MetaCyc_GHC8_2574_MONOMER or MetaCyc_GHC8_2572_MONOMER or MetaCyc_GHC8_2573_MONOMER

26. MNXR63351_i
   2 H(+) + H2O + dioxygen + 4-Imidazolone-5-propanoate <=> NH4(+) + formate + 4-oxoglutaramate  (intracellular)

27. MNXR22864_i
   H2O + formyl-isoglutamine <=> formate + L-isoglutamine  (intracellular)

28. MNXR22038_i
   H(+) + a reduced hydrogenase 3 + CO(2) <=> an oxidized hydrogenase 3 + formate  (intracellular)
   Genes: MetaCyc_GHC8_2784_MONOMER

29. MNXR62576_i
   2 H(+) + a reduced hydrogenase 3 <=> an oxidized hydrogenase 3 + H2  (intracellular)

30. hydrogen:(acceptor) oxidoreductase, EC 1.12.1.2, 1.12.2.1, 1.12.99.6
   AH2 <=> an oxidized electron acceptor + H2  (intracellular)
   Genes: MetaCyc_GHC8_2183_MONOMER or MetaCyc_GHC8_2180_MONOMER

31. succinate:acceptor oxidoreductase, EC 1.3.99.1
   AH2 + fumarate(2-) <=> succinate(2-) + an oxidized electron acceptor  (intracellular)
   Genes: Rsph17029_2634 or Rsph17029_2635 or Rsph17029_2636 or Rsph17029_2639 or Rsph17029_3884 or Rsph17029_3885 or Rsph17029_3886 or Rsph17029_3887 or MetaCyc_GHC8_3953_MONOMER or MetaCyc_GHC8_3954_MONOMER or MetaCyc_GHC8_2675_MONOMER or MetaCyc_GHC8_2680_MONOMER

32. (R)-2-hydroxy-acid:acceptor 2-oxidoreductase, EC 1.1.99.6
   pyruvate + AH2 <=> (R)-lactate + an oxidized electron acceptor  (intracellular)
   Genes: MetaCyc_GHC8_3055_MONOMER or MetaCyc_GHC8_3097_MONOMER or MetaCyc_GHC8_3132_MONOMER or MetaCyc_GHC8_3137_MONOMER or MetaCyc_GHC8_1839_MONOMER or MetaCyc_GHC8_2095_MONOMER

33. donor:hydrogen-peroxide oxidoreductase, EC 1.11.1.16, 1.11.1.21, 1.11.1.7
   2 H2O + an oxidized electron acceptor <=> hydrogen peroxide + AH2  (intracellular)
   Genes: MetaCyc_GHC8_2602_MONOMER

34. NADH:acceptor oxidoreductase, EC 1.6.99.3, 1.6.99.5
   H(+) + NADH(2-) + an oxidized electron acceptor <=> AH2 + NAD(+)  (intracellular)
   Genes: MetaCyc_GHC8_3496_MONOMER or MetaCyc_GHC8_1200_MONOMER or MetaCyc_GHC8_1209_MONOMER or MetaCyc_GHC8_1766_MONOMER or MetaCyc_GHC8_1768_MONOMER or MetaCyc_GHC8_1774_MONOMER or MetaCyc_GHC8_1775_MONOMER or MetaCyc_GHC8_1776_MONOMER or MetaCyc_GHC8_2694_MONOMER or MetaCyc_GHC8_2696_MONOMER or MetaCyc_GHC8_2783_MONOMER or MetaCyc_GHC8_1858_MONOMER

35. MNXR57578_i, EC 4.1.99.19
   2 H(+) + 2-iminoacetate + 5'-deoxyadenosine + L-methionine zwitterion + 4-methylphenol + an oxidized electron acceptor <=> S-adenosyl-L-methionine + AH2 + L-tyrosine zwitterion  (intracellular)

36. AMP,sulfite:acceptor oxidoreductase (adenosine-5'-phosphosulfate-forming), EC 1.8.99.2
   2 H(+) + AMP + HSO(3)(-) + an oxidized electron acceptor <=> AH2 + adenosine 5'-phosphosulfate  (intracellular)
   Genes: MetaCyc_GHC8_605_MONOMER

37. D-Sorbitol:(acceptor) 1-oxidoreductase, EC 1.1.99.21
   AH2 + L-sorbopyranose <=> D-glucitol + an oxidized electron acceptor  (intracellular)
   Genes: MetaCyc_GHC8_1758_MONOMER

38. L-sorbose:acceptor 1-oxidoreductase, EC 1.1.99.32
   AH2 + L-xylo-hexos-2-ulose <=> L-sorbopyranose + an oxidized electron acceptor  (intracellular)
   Genes: MetaCyc_GHC8_873_MONOMER

39. MNXR62055_i, EC 1.14.-.-
   H2O + 3-demethylubiquinol-8 + an oxidized electron acceptor <=> 5-methoxy-2-methyl-3-octaprenylhydroquinone + AH2 + dioxygen  (intracellular)
   Genes: MetaCyc_GHC8_529_MONOMER

40. MNXR36762_i, EC 2.1.1.201
   H(+) + 5-methoxy-2-methyl-3-octaprenylhydroquinone + S-adenosyl-L-homocysteine <=> S-adenosyl-L-methionine + 6-methoxy-2-octaprenylhydroquinone  (intracellular)
   Genes: MetaCyc_GHC8_7_MONOMER

41. MNXR36761_i, EC 1.14.13.-
   H2O + NADP(+) + 6-methoxy-2-octaprenylhydroquinone <=> H(+) + 2-methoxy-6-(all-trans-octaprenyl)phenol + dioxygen + NADPH  (intracellular)
   Genes: MetaCyc_GHC8_529_MONOMER

42. Octane,reduced-rubredoxin:oxygen 1-oxidoreductase, EC 1.14.15.3
   H2O + octan-1-ol + an oxidized rubredoxin <=> dioxygen + octane + a reduced rubredoxin  (intracellular)
   Genes: MetaCyc_GHC8_124_MONOMER

43. superoxide:superoxide oxidoreductase, EC 1.15.1.1
   2 H(+) + 2 superoxide <=> hydrogen peroxide + dioxygen  (intracellular)
   Genes: MetaCyc_GHC8_1371_MONOMER

44. MNXR21085_i
   H(+) + 2-hydroxy-5-carboxymuconate-6-semialdehyde <=> 3,4-dihydroxybenzoate + dioxygen  (intracellular)

45. magnesium-protoporphyrin IX monomethyl ester (oxidative) cyclase, EC 1.14.13.81
   5 H2O + 3 NADP(+) + divinyl protochlorophyllide a <=> 3 H(+) + 3 dioxygen + 3 NADPH + magnesium-protoporphyrin IX 13-monomethyl ester  (intracellular)
   Genes: MetaCyc_GHC8_1957_MONOMER

46. R09996
   dioxygen + dinitrogen <=> 2 nitric oxide  (intracellular)

47. MNXR62050_i, EC 1.7.2.5
   H2O + 2 ferricytochrome c + dinitrogen oxide <=> 2 H(+) + 2 a reduced c-type cytochrome + 2 nitric oxide  (intracellular)
   Genes: MetaCyc_GHC8_2002_MONOMER

48. MNXR61449_i, EC 1.10.2.2
   2 a reduced c-type cytochrome + L-glutamine residue <=> an ubiquinol + 2 ferricytochrome c  (intracellular)
   Genes: MetaCyc_GHC8_63_MONOMER

49. MNXR61961_i, EC 1.1.5.2
   beta-D-glucose + L-glutamine residue <=> an ubiquinol + D-glucono-1,5-lactone  (intracellular)
   Genes: MetaCyc_GHC8_3600_MONOMER or MetaCyc_GHC8_1351_MONOMER

50. MNXR64189_i, EC 1.3.5.1
   succinate(2-) + L-glutamine residue <=> an ubiquinol + fumarate(2-)  (intracellular)
   Genes: MetaCyc_GHC8_3953_MONOMER or MetaCyc_GHC8_3954_MONOMER or MetaCyc_GHC8_2675_MONOMER or MetaCyc_GHC8_3955_MONOMER or MetaCyc_GHC8_2677_MONOMER

51. MNXR63912_i, EC 1.6.5.3, 1.6.5.9
   H(+) + NADH(2-) + L-glutamine residue <=> an ubiquinol + NAD(+)  (intracellular)
   Genes: MetaCyc_GHC8_1764_MONOMER

52. MNXR62045_i, EC 1.6.5.3
   5 H(+) + NADH(2-) + L-glutamine residue <=> 4 H(+) + an ubiquinol + NAD(+)  (intracellular)
   Genes: MetaCyc_GHC8_1764_MONOMER or MetaCyc_GHC8_1194_MONOMER or MetaCyc_GHC8_1195_MONOMER or MetaCyc_GHC8_1196_MONOMER or MetaCyc_GHC8_1197_MONOMER or MetaCyc_GHC8_1198_MONOMER or MetaCyc_GHC8_1202_MONOMER or MetaCyc_GHC8_1204_MONOMER or MetaCyc_GHC8_1205_MONOMER or MetaCyc_GHC8_1207_MONOMER or MetaCyc_GHC8_1208_MONOMER or MetaCyc_GHC8_1210_MONOMER or MetaCyc_GHC8_1211_MONOMER or MetaCyc_GHC8_1765_MONOMER or MetaCyc_GHC8_1767_MONOMER or MetaCyc_GHC8_1769_MONOMER or MetaCyc_GHC8_1771_MONOMER

53. MNXR62271_i, EC 1.1.5.5
   ethanol + L-glutamine residue <=> an ubiquinol + acetaldehyde  (intracellular)
   Genes: MetaCyc_GHC8_3072_MONOMER or MetaCyc_GHC8_3225_MONOMER or MetaCyc_GHC8_3606_MONOMER or MetaCyc_GHC8_3682_MONOMER or MetaCyc_GHC8_3693_MONOMER or MetaCyc_GHC8_3900_MONOMER or MetaCyc_GHC8_88_MONOMER or MetaCyc_GHC8_269_MONOMER or MetaCyc_GHC8_483_MONOMER or MetaCyc_GHC8_551_MONOMER or MetaCyc_GHC8_1254_MONOMER or MetaCyc_GHC8_1525_MONOMER or MetaCyc_GHC8_2207_MONOMER or MetaCyc_GHC8_2300_MONOMER or MetaCyc_GHC8_2409_MONOMER

54. MNXR63900_i, EC 1.1.5.3
   L-glutamine residue + sn-glycerol 3-phosphate(2-) <=> an ubiquinol + glycerone phosphate  (intracellular)
   Genes: MetaCyc_GHC8_1348_MONOMER

55. MNXR62587_i, EC 1.10.3.10, 1.10.3.11
   5 H(+) + 2 H2O + 2 L-glutamine residue <=> 5 H(+) + 2 an ubiquinol + dioxygen  (intracellular)
   Genes: MetaCyc_GHC8_4019_MONOMER or MetaCyc_GHC8_4020_MONOMER

56. MNXR63906_i, EC 1.10.3.-
   4 H(+) + 2 H2O + 2 L-glutamine residue <=> 4 H(+) + 2 an ubiquinol + dioxygen  (intracellular)
   Genes: MetaCyc_GHC8_4019_MONOMER or MetaCyc_GHC8_4020_MONOMER

57. MNXR63948_i, EC 1.3.5.2, 1.3.99.11
   (S)-dihydroorotate + L-glutamine residue <=> an ubiquinol + orotate  (intracellular)
   Genes: MetaCyc_GHC8_2658_MONOMER

58. MNXR21696_i, EC 2.1.1.64
   H(+) + an ubiquinol + S-adenosyl-L-homocysteine <=> S-adenosyl-L-methionine + a demethylated ubiquinol  (intracellular)
   Genes: MetaCyc_GHC8_2881_MONOMER

59. S-adenosyl-L-methionine:tRNA 5-methylaminomethyl-2-thiouridine methyltransferase, EC 2.1.1.61
   H(+) + S-adenosyl-L-homocysteine + tRNA containing 5-methylaminomethyl-2-thiouridylate <=> S-adenosyl-L-methionine + a tRNA containing 5-aminomethyl-2-thiouridine  (intracellular)
   Genes: MetaCyc_GHC8_1298_MONOMER

60. MNXR19339_i, EC 2.1.1.100
   S-adenosyl-L-homocysteine + a protein c-terminal s-farnesyl-l-cysteine methyl ester <=> S-adenosyl-L-methionine + a protein c-terminal S-farnesyl-L-cysteine  (intracellular)
   Genes: MetaCyc_GHC8_1902_MONOMER

61. MNXR24120_i, EC 2.4.99.17
   2 H(+) + an epoxyqueuosine34 in tRNA + adenine + L-methionine zwitterion <=> a 7-aminomethyl-7-deazaguanosine34 in tRNA + S-adenosyl-L-methionine  (intracellular)
   Genes: MetaCyc_GHC8_1642_MONOMER

62. MNXR63854_i, EC 2.4.2.29
   7-ammoniomethyl-7-deazaguanine + a guanine34 in tRNA <=> a 7-aminomethyl-7-deazaguanosine34 in tRNA + guanine  (intracellular)
   Genes: MetaCyc_GHC8_1519_MONOMER

63. MNXR24172_i, EC 3.2.2.1
   H2O + guanosine <=> aldehydo-D-ribose + guanine  (intracellular)

64. MNXR20082_i, EC 3.2.2.7
   H2O + adenosine <=> adenine + aldehydo-D-ribose  (intracellular)
   Genes: MetaCyc_GHC8_1582_MONOMER

65. MNXR62118_i, EC 2.7.1.15
   H(+) + ADP + D-ribose 5-phosphate <=> aldehydo-D-ribose + ATP  (intracellular)
   Genes: MetaCyc_GHC8_3517_MONOMER

66. MNXR24255_i
   beta-D-ribose <=> aldehydo-D-ribose  (intracellular)

67. MNXR22786_i
   H(+) + ribose-1-arsenate + dihydrolipoate <=> lipoate + aldehydo-D-ribose + arsenite(1-)  (intracellular)
   Genes: MetaCyc_GHC8_3925_MONOMER

68. MNXR5507_i, EC 3.2.2.-
   H2O + cytidine <=> aldehydo-D-ribose + cytosine  (intracellular)

69. MNXR6175_i, EC 3.2.2.3
   H2O + uridine <=> uracil + aldehydo-D-ribose  (intracellular)
   Genes: MetaCyc_GHC8_1582_MONOMER

70. MNXR24028_i, EC 1.20.4.1
   H2O + arsenite(1-) + an oxidized glutaredoxin <=> a reduced glutaredoxin + arsenate(2-)  (intracellular)
   Genes: MetaCyc_GHC8_3925_MONOMER

71. MNXR20655_i, EC 1.8.4.-
   2 glutathione + an oxidized glutaredoxin <=> glutathione disulfide(2-) + a reduced glutaredoxin  (intracellular)

72. MNXR62674_i, EC 1.8.4.9
   3 H(+) + selenous acid + AMP + glutathione disulfide(2-) <=> 2 H(+) + adenosine 5'-phosphoselenate + 2 glutathione  (intracellular)

73. S-(2-Hydroxyacyl)glutathione hydrolase, EC 3.1.2.6
   H2O + S-(2-hydroxyacyl)glutathione <=> glutathione + 2-hydroxy carboxylate  (intracellular)
   Genes: MetaCyc_GHC8_988_MONOMER

74. MNXR23659_i, EC 2.3.2.2
   hypoglycin A + glutathione <=> hypoglycin B + L-cysteinylglycine  (intracellular)
   Genes: MetaCyc_GHC8_4073_MONOMER or MetaCyc_GHC8_155_MONOMER

75. MNXR63158_i, EC 2.5.1.18
   glutathione + 4-hydroxynon-2-enal <=> 4-hydroxy-2-nonenal-glutathione conjugate  (intracellular)
   Genes: MetaCyc_GHC8_3068_MONOMER or MetaCyc_GHC8_3510_MONOMER or MetaCyc_GHC8_3920_MONOMER or MetaCyc_GHC8_64_MONOMER or MetaCyc_GHC8_249_MONOMER

76. MNXR20437_i, EC 2.5.1.18
   glutathione + RX <=> HX + a glutathione-toxin conjugate  (intracellular)
   Genes: MetaCyc_GHC8_3068_MONOMER or MetaCyc_GHC8_3510_MONOMER or MetaCyc_GHC8_3920_MONOMER or MetaCyc_GHC8_64_MONOMER or MetaCyc_GHC8_249_MONOMER

77. MNXR61974_i, EC 2.5.1.18
   H(+) + 2,4-dinitrophenyl-S-glutathione + Cl(-) <=> 1-chloro-2,4-dinitrobenzene + glutathione  (intracellular)
   Genes: MetaCyc_GHC8_3068_MONOMER or MetaCyc_GHC8_3510_MONOMER or MetaCyc_GHC8_3920_MONOMER or MetaCyc_GHC8_64_MONOMER or MetaCyc_GHC8_249_MONOMER

78. MNXR23095_i
   glutathione + intracellular S0 <=> S-sulfanylglutathionate(1-)  (intracellular)

79. MNXR37333_i
   2 H(+) + 2 S-sulfanylglutathionate(1-) <=> bisorganyltrisulfane + hydrogen sulfide  (intracellular)

80. MNXR37478_i
   a DsrC protein with an intramolecular disulfide bond + hydrogen sulfide <=> [DsrC] persulfide  (intracellular)

81. MNXR21811_i, EC 1.8.99.1
   3 H2O + [DsrC] persulfide <=> HSO(3)(-) + a DsrC protein with an intramolecular disulfide bond  (intracellular)
   Genes: MetaCyc_GHC8_606_MONOMER

82. MNXR21792_i
   a DsrC protein with an intramolecular disulfide bond <=> a DsrC sulfur carrier protein  (intracellular)

83. MNXR21790_i, EC 1.8.99.1
   3 H2O + [DsrC] persulfide <=> HSO(3)(-) + a DsrC sulfur carrier protein  (intracellular)
   Genes: MetaCyc_GHC8_606_MONOMER

84. MNXR21810_i
   a DsrEFH complex + [DsrC] persulfide <=> [DsrEFH complex] persulfide + a DsrC sulfur carrier protein  (intracellular)

85. MNXR37480_i
   a DsrEFH complex + a perthiol <=> [DsrEFH complex] persulfide + holo-[acyl-carrier protein]  (intracellular)

86. RXN3O-5304
   a stearoyl-[acp] + CoA <=> stearoyl-CoA(4-) + holo-[acyl-carrier protein]  (intracellular)
   Genes: MetaCyc_GHC8_947_MONOMER

87. MNXR38095_i, EC 2.3.1.129
   UDP-N-acetyl-alpha-D-glucosamine(2-) + an (3R)-3-hydroxymyristoyl-[acp] <=> UDP-3-O-[(3R)-3-hydroxytetradecanoyl]-N-acetyl-alpha-D-glucosamine + holo-[acyl-carrier protein]  (intracellular)
   Genes: MetaCyc_GHC8_1393_MONOMER

88. MNXR62017_i, EC 2.3.1.39
   H(+) + holo-[acyl-carrier protein] + malonyl-CoA <=> CoA + a malonyl-[acp]  (intracellular)
   Genes: MetaCyc_GHC8_1361_MONOMER or MetaCyc_GHC8_947_MONOMER

89. MNXR36778_i, EC 2.3.1.179
   a 3-oxo-cis-vaccenoyl-[acp] + CO(2) + holo-[acyl-carrier protein] <=> a palmitoleoyl-[acp] + a malonyl-[acp]  (intracellular)

90. MNXR37224_i, EC 2.3.1.-
   (KDO)2-(palmitoleoyl)-lipid IVA + holo-[acyl-carrier protein] <=> a palmitoleoyl-[acp] + (KDO)2-lipid IVA  (intracellular)

91. MNXR20971_i, EC 1.3.1.10
   H(+) + a trans-Δ3-cis-Δ9-hexadecenoyl-[acp] + NADPH <=> NADP(+) + a palmitoleoyl-[acp]  (intracellular)
   Genes: MetaCyc_GHC8_1038_MONOMER or MetaCyc_GHC8_2960_MONOMER

92. MNXR37888_i, EC 3.1.2.14
   H2O + a palmitoleoyl-[acp] <=> H(+) + holo-[acyl-carrier protein] + palmitoleate  (intracellular)

93. MNXR37890_i, EC 3.1.2.14
   H(+) + cis-vaccenate + holo-[acyl-carrier protein] <=> a cis-vaccenoyl-[acp] + H2O  (intracellular)

94. MNXR23894_i
   H(+) + a cis-vaccen-2-enoyl-[acp] + NADPH <=> a cis-vaccenoyl-[acp] + NADP(+)  (intracellular)

95. MNXR23869_i, EC 1.3.1.39
   H(+) + NADPH + a trans oct-2-enoyl-[acp] <=> NADP(+) + an octanoyl-[acp]  (intracellular)
   Genes: MetaCyc_GHC8_947_MONOMER

96. MNXR63989_i, EC 2.3.1.181
   an octanoyl-[acp] + lipoylprotein <=> a [lipoyl-carrier protein] N6-octanoyl-L-lysine + holo-[acyl-carrier protein]  (intracellular)
   Genes: MetaCyc_GHC8_539_MONOMER

97. MNXR63877_i
   ATP + octanoate + lipoylprotein <=> diphosphate(3-) + AMP + a [lipoyl-carrier protein] N6-octanoyl-L-lysine  (intracellular)

98. MNXR63990_i, EC 2.8.1.8
   2 5'-deoxyadenosine + 2 L-methionine zwitterion + a [lipoyl-carrier protein] N6-lipoyl-L-lysine <=> 2 S-adenosyl-L-methionine + a [lipoyl-carrier protein] N6-octanoyl-L-lysine + 2 hydrogen sulfide  (intracellular)
   Genes: MetaCyc_GHC8_1447_MONOMER

99. MNXR24116_i
   H(+) + S-adenosyl-L-homocysteine + a [protein]-N5-methyl-L-glutamine <=> S-adenosyl-L-methionine + a [protein]-L-glutamine  (intracellular)
   Genes: MetaCyc_GHC8_1575_MONOMER

100. MNXR61902_i, EC 3.5.1.44
   H2O + a [protein]-L-glutamine <=> NH4(+) + peptidyl-glutamate  (intracellular)
   Genes: MetaCyc_GHC8_1123_MONOMER

101. MNXR61903_i, EC 2.1.1.80
   S-adenosyl-L-methionine + peptidyl-glutamate <=> a protein-L-glutamate--O5-methyl-ester + S-adenosyl-L-homocysteine  (intracellular)
   Genes: MetaCyc_GHC8_246_MONOMER or MetaCyc_GHC8_1118_MONOMER or MetaCyc_GHC8_1710_MONOMER

102. MNXR62022_i, EC 3.1.1.61
   methanol + peptidyl-glutamate <=> a protein-L-glutamate--O5-methyl-ester + H2O  (intracellular)
   Genes: MetaCyc_GHC8_247_MONOMER or MetaCyc_GHC8_1709_MONOMER

103. S-Adenosyl-L-methionine:unsaturated-phospholipid methyltransferase (cyclizing), EC 2.1.1.79
   H(+) + S-adenosyl-L-homocysteine + a phospholipid cyclopropane fatty acid <=> a phospholipid olefinic fatty acid + S-adenosyl-L-methionine  (intracellular)
   Genes: MetaCyc_GHC8_834_MONOMER

104. S-adenosyl-L-methionine:fluoride adenosyltransferase, EC 2.5.1.63
   5'-deoxy-5'-fluoroadenosine + L-methionine zwitterion <=> S-adenosyl-L-methionine + fluoride  (intracellular)

105. MNXR19361_i, EC 2.1.1.77
   H(+) + S-adenosyl-L-homocysteine + a protein L-β-isoaspartate α-methyl ester <=> S-adenosyl-L-methionine + a [protein]-L-β-isoaspartate  (intracellular)
   Genes: MetaCyc_GHC8_1928_MONOMER or MetaCyc_GHC8_1224_MONOMER

106. MNXR37817_i, EC 2.1.1.133
   S-adenosyl-L-homocysteine + cobalt-precorrin-5A <=> S-adenosyl-L-methionine + cobalt-precorrin-4  (intracellular)
   Genes: MetaCyc_GHC8_1498_MONOMER

107. MNXR37816_i, EC 2.1.1.131
   H(+) + S-adenosyl-L-methionine + cobalt-precorrin-3 <=> S-adenosyl-L-homocysteine + cobalt-precorrin-4  (intracellular)
   Genes: MetaCyc_GHC8_1494_MONOMER

108. MNXR36765_i, EC 2.1.1.131
   2 H(+) + precorrin-4(8-) + S-adenosyl-L-homocysteine <=> S-adenosyl-L-methionine + precorrin-3B  (intracellular)
   Genes: MetaCyc_GHC8_1494_MONOMER

109. MNXR37261_i, EC 1.14.13.83
   H2O + NAD(+) + precorrin-3B <=> H(+) + NADH(2-) + precorrin-3A(7-) + dioxygen  (intracellular)

110. 2-Propyn-1-al:NAD+ oxidoreductase, EC 1.2.1.3
   H2O + prop-2-ynal + NAD(+) <=> 2 H(+) + NADH(2-) + propynoate  (intracellular)
   Genes: Rsph17029_0157 or Rsph17029_2952

111. L-Histidinol:NAD+ oxidoreductase, EC 1.1.1.23
   3 H(+) + 2 NADH(2-) + L-histidine zwitterion <=> L-histidinol(1+) + H2O + 2 NAD(+)  (intracellular)
   Genes: Rsph17029_0829 or Rsph17029_2284 or MetaCyc_GHC8_845_MONOMER or MetaCyc_GHC8_2320_MONOMER

112. MNXR4977_i, EC 1.1.1.58
   H(+) + NADH(2-) + D-tagaturonate <=> D-altronate + NAD(+)  (intracellular)
   Genes: MetaCyc_GHC8_2166_MONOMER

113. MNXR37188_i, EC 1.1.1.57
   H(+) + NADH(2-) + keto-D-fructuronate <=> D-mannonate + NAD(+)  (intracellular)
   Genes: MetaCyc_GHC8_2166_MONOMER

114. R04049, EC 1.1.1.125
   H(+) + NADH(2-) + 3-dehydro-2-deoxy-D-gluconate <=> 2-deoxy-D-gluconate + NAD(+)  (intracellular)
   Genes: MetaCyc_GHC8_2167_MONOMER

115. RXN-13854
   NH4(+) + 2 H2O + 3 NAD(+) <=> nitrite + 3 NADH(2-) + 4 H(+)  (intracellular)
   Genes: MetaCyc_GHC8_606_MONOMER

116. MNXR21100_i, EC 1.1.1.1
   H(+) + NADH(2-) + 3-methoxy-4-hydroxyphenylglycolaldehyde <=> 3-methoxy-4-hydroxyphenylglycol + NAD(+)  (intracellular)
   Genes: MetaCyc_GHC8_3072_MONOMER or MetaCyc_GHC8_3225_MONOMER or MetaCyc_GHC8_3606_MONOMER or MetaCyc_GHC8_3682_MONOMER or MetaCyc_GHC8_3693_MONOMER or MetaCyc_GHC8_3900_MONOMER or MetaCyc_GHC8_88_MONOMER or MetaCyc_GHC8_269_MONOMER or MetaCyc_GHC8_483_MONOMER or MetaCyc_GHC8_551_MONOMER or MetaCyc_GHC8_1254_MONOMER or MetaCyc_GHC8_1525_MONOMER or MetaCyc_GHC8_2207_MONOMER or MetaCyc_GHC8_2300_MONOMER or MetaCyc_GHC8_2409_MONOMER

117. MNXR22914_i, EC 1.1.1.1
   H(+) + NADH(2-) + 3-methylthiopropanal <=> 3-methylthiopropanol + NAD(+)  (intracellular)
   Genes: MetaCyc_GHC8_3072_MONOMER or MetaCyc_GHC8_3225_MONOMER or MetaCyc_GHC8_3606_MONOMER or MetaCyc_GHC8_3682_MONOMER or MetaCyc_GHC8_3693_MONOMER or MetaCyc_GHC8_3900_MONOMER or MetaCyc_GHC8_88_MONOMER or MetaCyc_GHC8_269_MONOMER or MetaCyc_GHC8_483_MONOMER or MetaCyc_GHC8_551_MONOMER or MetaCyc_GHC8_1254_MONOMER or MetaCyc_GHC8_1525_MONOMER or MetaCyc_GHC8_2207_MONOMER or MetaCyc_GHC8_2300_MONOMER or MetaCyc_GHC8_2409_MONOMER

118. MNXR61938_i, EC 6.5.1.2
   DNA + NAD(+) + (deoxynucleotides)(m) <=> AMP + beta-nicotinamide D-ribonucleotide + (deoxynucleotides)(m)  (intracellular)
   Genes: MetaCyc_GHC8_114_MONOMER or MetaCyc_GHC8_1301_MONOMER

119. MNXR61937_i, EC 6.5.1.1
   diphosphate(3-) + AMP + deoxyribonucleotide <=> deoxyribonucleotide + ATP + (deoxynucleotides)(m)  (intracellular)
   Genes: MetaCyc_GHC8_114_MONOMER or MetaCyc_GHC8_1096_MONOMER

120. Secondary_alcohol:NAD+ oxidoreductase, EC 1.1.1.1, 1.1.1.-
   H(+) + NADH(2-) + ketone <=> a secondary alcohol + NAD(+)  (intracellular)
   Genes: MetaCyc_GHC8_3072_MONOMER or MetaCyc_GHC8_3225_MONOMER or MetaCyc_GHC8_3606_MONOMER or MetaCyc_GHC8_3682_MONOMER or MetaCyc_GHC8_3693_MONOMER or MetaCyc_GHC8_3900_MONOMER or MetaCyc_GHC8_88_MONOMER or MetaCyc_GHC8_269_MONOMER or MetaCyc_GHC8_483_MONOMER or MetaCyc_GHC8_551_MONOMER or MetaCyc_GHC8_1254_MONOMER or MetaCyc_GHC8_1525_MONOMER or MetaCyc_GHC8_2207_MONOMER or MetaCyc_GHC8_2300_MONOMER or MetaCyc_GHC8_2409_MONOMER